Path2Models BMID000000140645: Aminoacyl-tRNA biosynthesis
Organism: Bacillus pumilus (strain SAFR-032)
25 reactions and 52 genes.
The model assigns no subsystems; reactions are grouped by the KEGG pathway of their KEGG reaction, so a group may be only a fragment of its pathway. Arrows are two-way because the pipeline did not curate directions.

- (6S)-5,6,7,8-tetrahydrofolate + N-formylmethionyl-tRNA(fMet) ⇌ 10-formyltetrahydrofolate(2-) + Met-tRNA(Met) in the intracellular. 10-Formyltetrahydrofolate:L-methionyl-tRNA N-formyltransferase (EC 2.1.2.9), encoded by fmt [BPUM_1472].
- H(+) + diphosphate(3-) + AMP + Met-tRNA(Met) ⇌ ATP + L-methionine zwitterion + tRNA(Met) in the intracellular. L-Methionine:tRNAMet ligase (AMP-forming) (EC 6.1.1.10), encoded by metG [BPUM_0022] or MetaCyc_GH6N_25_MONOMER.
- H(+) + ATP + L-cysteine zwitterion + tRNA(Cys) ⇌ diphosphate(3-) + AMP + L-cysteinyl-tRNA(Cys) in the intracellular. L-Cysteine:tRNA(Cys) ligase (AMP-forming) (EC 6.1.1.16), encoded by cysS [BPUM_0079] or MetaCyc_GH6N_87_MONOMER.
- H(+) + diphosphate(3-) + AMP + L-isoleucyl-tRNA(Ile) ⇌ L-isoleucine zwitterion + ATP + tRNA(Ile) in the intracellular. L-Isoleucine:tRNA(Ile) ligase (AMP-forming) (EC 6.1.1.5), encoded by ileS [BPUM_1442] or MetaCyc_GH6N_1497_MONOMER.
- H(+) + diphosphate(3-) + AMP + Asn-tRNA(Asn) ⇌ L-asparagine zwitterion + ATP + tRNA(Asn) in the intracellular. L-Asparagine:tRNA(Asn) ligase (AMP-forming) (EC 6.1.1.22), encoded by asnS [BPUM_1968] or MetaCyc_GH6N_2025_MONOMER.
- H(+) + diphosphate(3-) + AMP + L-phenylalanyl-tRNA(Phe) ⇌ ATP + tRNA(Phe) + L-phenylalanine in the intracellular. L-Phenylalanine:tRNA(Ala) ligase (AMP-forming) (EC 6.1.1.20), encoded by pheT [BPUM_2521] or pheS [BPUM_2522] or MetaCyc_GH6N_2579_MONOMER or MetaCyc_GH6N_2580_MONOMER.
- 2 H(+) + diphosphate(3-) + AMP + Arg-tRNA(Arg) ⇌ ATP + L-argininium(1+) + tRNA(Arg) in the intracellular. L-Arginine:tRNA(Arg) ligase (AMP-forming) (EC 6.1.1.19), encoded by argS [BPUM_3383] or MetaCyc_GH6N_3465_MONOMER.
- H(+) + diphosphate(3-) + AMP + glycyl-tRNA(Gly) ⇌ glycine + ATP + tRNA(Gly) in the intracellular. glycine:tRNA(Gly) ligase (AMP-forming) (EC 6.1.1.14), encoded by glyS [BPUM_2258] or glyQ [BPUM_2259] or MetaCyc_GH6N_2316_MONOMER or MetaCyc_GH6N_2317_MONOMER.
- ATP + L-aspartate(1-) + tRNA(Asp) ⇌ diphosphate(3-) + AMP + L-aspartyl-tRNA(Asn) in the intracellular. L-Aspartate:tRNA(Asp) ligase (AMP-forming) (EC 6.1.1.12, 6.1.1.23), encoded by aspS [BPUM_2396] or MetaCyc_GH6N_2453_MONOMER.
- H2O + ATP + L-glutamine zwitterion + L-aspartyl-tRNA(Asn) ⇌ 2 H(+) + ADP + L-glutamate + Asn-tRNA(Asn) + phosphate in the intracellular. Asp-tRNA(Asn):L-glutamine amido-ligase (ADP-forming) (EC 6.3.5.6), encoded by gatC [BPUM_0644] or gatA [BPUM_0645] or gatB [BPUM_0646].
- H2O + ATP + L-glutamine zwitterion + L-glutamyl-tRNA(Glu) ⇌ 2 H(+) + ADP + L-glutamate + Gln-tRNA(Gln) + phosphate in the intracellular. Glu-tRNA(Gln):L-glutamine amido-ligase(ADP-forming) (EC 6.3.5.7), encoded by gatC [BPUM_0644] or gatA [BPUM_0645] or gatB [BPUM_0646] or MetaCyc_GH6N_682_MONOMER or MetaCyc_GH6N_683_MONOMER or MetaCyc_GH6N_684_MONOMER.
- H(+) + diphosphate(3-) + AMP + Gln-tRNA(Gln) ⇌ ATP + L-glutamine zwitterion + tRNA(Gln) in the intracellular. L-Glutamine:tRNA(Gln) ligase (AMP-forming) (EC 6.1.1.18), no gene assigned.
- H(+) + ATP + tRNA(Gln) + L-glutamate ⇌ diphosphate(3-) + AMP + L-glutamyl-tRNA(Glu) in the intracellular. L-Glutamate:tRNA(Gln) ligase (AMP-forming) (EC 6.1.1.24), encoded by gltX [BPUM_0077] or MetaCyc_GH6N_85_MONOMER.
- ATP + L-glutamate + tRNA(Glu) ⇌ diphosphate(3-) + AMP + L-glutamyl-tRNA(Glu) in the intracellular. L-glutamate:tRNA(Glu) ligase (AMP-forming) (EC 6.1.1.17, 6.1.1.24), encoded by gltX [BPUM_0077] or MetaCyc_GH6N_85_MONOMER.
- H(+) + diphosphate(3-) + AMP + L-seryl-tRNA(Ser) ⇌ ATP + L-serine + tRNA(Ser) in the intracellular. L-Serine:tRNA(Ser) ligase (AMP-forming) (EC 6.1.1.11), encoded by serS [BPUM_0509] or MetaCyc_GH6N_540_MONOMER.
- H(+) + ATP + L-serine + tRNA(Sec) ⇌ diphosphate(3-) + AMP + L-seryl-tRNA(Sec) in the intracellular. L-serine:tRNASec ligase (AMP-forming) (EC 6.1.1.11), encoded by serS [BPUM_0509] or MetaCyc_GH6N_540_MONOMER.
- H(+) + diphosphate(3-) + AMP + L-valyl-tRNA(Val) ⇌ L-valine zwitterion + ATP + tRNA(Val) in the intracellular. L-Valine:tRNAVal ligase (AMP-forming) (EC 6.1.1.9), encoded by BPUM_RS12190 [BPUM_2449] or MetaCyc_GH6N_2506_MONOMER.
- H(+) + diphosphate(3-) + AMP + Ala-tRNA(Ala) ⇌ ATP + L-alanine zwitterion + tRNA(Ala) in the intracellular. L-Alanine:tRNA(Ala) ligase (AMP-forming) (EC 6.1.1.7), encoded by alaS [BPUM_2380] or MetaCyc_GH6N_2437_MONOMER.
- H(+) + ATP + L-lysinium(1+) + MNXM95609 ⇌ diphosphate(3-) + AMP + L-lysyl-tRNA(Lys) in the intracellular. L-Lysine:tRNALys ligase (AMP-forming) (EC 6.1.1.6), encoded by lysS [BPUM_0066] or MetaCyc_GH6N_71_MONOMER.
- H(+) + diphosphate(3-) + AMP + Leu-tRNA(Leu) ⇌ L-leucine zwitterion + ATP + tRNA(Leu) in the intracellular. L-Leucine:tRNA(Leu) ligase (AMP-forming) (EC 6.1.1.4), encoded by leuS [BPUM_2669] or MetaCyc_GH6N_2727_MONOMER.
- H(+) + diphosphate(3-) + AMP + L-threonyl-tRNA(Thr) ⇌ L-threonine zwitterion + ATP + tRNA(Thr) in the intracellular. L-Threonine:tRNA(Thr) ligase (AMP-forming) (EC 6.1.1.3), encoded by thrS [BPUM_0761] or thrS [BPUM_2539] or MetaCyc_GH6N_797_MONOMER or MetaCyc_GH6N_2597_MONOMER.
- H(+) + diphosphate(3-) + AMP + L-tryptophyl-tRNA(Trp) ⇌ ATP + tRNA(Trp) + L-tryptophan zwitterion in the intracellular. L-Tryptophan -tRNA(Trp) ligase (AMP-forming) (EC 6.1.1.2), encoded by trpS [BPUM_1068] or MetaCyc_GH6N_1122_MONOMER.
- H(+) + diphosphate(3-) + AMP + L-tyrosyl-tRNA(Tyr) ⇌ ATP + L-tyrosine zwitterion + tRNA(Tyr) in the intracellular. L-Tyrosine:tRNA(Tyr) ligase (AMP-forming) (EC 6.1.1.1), encoded by tyrS [BPUM_2615] or MetaCyc_GH6N_2673_MONOMER.
- H(+) + diphosphate(3-) + AMP + L-prolyl-tRNA(Pro) ⇌ L-proline + ATP + tRNA(Pro) in the intracellular. L-proline:tRNA(Pro) ligase (AMP-forming) (EC 6.1.1.15), encoded by proS [BPUM_0197] or BPUM_RS07845 [BPUM_1556] or MetaCyc_GH6N_708_MONOMER or MetaCyc_GH6N_214_MONOMER or MetaCyc_GH6N_1611_MONOMER.
- H(+) + diphosphate(3-) + AMP + L-histidyl-tRNA(His) ⇌ L-histidine zwitterion + ATP + tRNA(His) in the intracellular. L-Histidine:tRNA(His) ligase (AMP-forming) (EC 6.1.1.21), encoded by MetaCyc_GH6N_2454_MONOMER.

Genes: fmt, ileS, MetaCyc_GH6N_1497_MONOMER, asnS, MetaCyc_GH6N_2025_MONOMER, pheT, pheS, MetaCyc_GH6N_2579_MONOMER, MetaCyc_GH6N_2580_MONOMER, argS, MetaCyc_GH6N_3465_MONOMER, cysS, MetaCyc_GH6N_87_MONOMER, glyS, glyQ, MetaCyc_GH6N_2316_MONOMER, MetaCyc_GH6N_2317_MONOMER, aspS, MetaCyc_GH6N_2453_MONOMER, serS, MetaCyc_GH6N_540_MONOMER, metG, MetaCyc_GH6N_25_MONOMER, BPUM_RS12190, MetaCyc_GH6N_2506_MONOMER, alaS, MetaCyc_GH6N_2437_MONOMER, lysS, MetaCyc_GH6N_71_MONOMER, leuS, MetaCyc_GH6N_2727_MONOMER, thrS, MetaCyc_GH6N_797_MONOMER, MetaCyc_GH6N_2597_MONOMER, trpS, MetaCyc_GH6N_1122_MONOMER, tyrS, MetaCyc_GH6N_2673_MONOMER, proS, BPUM_RS07845, MetaCyc_GH6N_708_MONOMER, MetaCyc_GH6N_214_MONOMER, MetaCyc_GH6N_1611_MONOMER, gatC, gatA, gatB, MetaCyc_GH6N_682_MONOMER, MetaCyc_GH6N_683_MONOMER, MetaCyc_GH6N_684_MONOMER, gltX, MetaCyc_GH6N_85_MONOMER, MetaCyc_GH6N_2454_MONOMER